Alanine and Aspartate Metabolism in Homo sapiens
Subsystem of RPMI_8226_Zielinski_2017_core (PhysiCelldFBA/dfba_sbml_models), a genome-scale metabolic model of Homo sapiens. It holds 5 reactions and 6 genes.
The model file names no subsystems; reactions are grouped by the subsystem or pathway that their identifiers have in BiGG, VMH, KEGG or MetaCyc, so a group may be only a fragment of its pathway.

1. L-alanine transaminase, EC 2.6.1.2
   2-Oxoglutarate + L-Alanine <=> L-Glutamate + Pyruvate  (cytosol)
   Genes: GPT or GPT2

2. aspartate transaminase, EC 2.6.1.1
   2-Oxoglutarate + L-Aspartate <=> L-Glutamate + Oxaloacetate  (cytosol)
   Genes: GOT1

3. L-asparaginase (mitochondrial), EC 3.5.1.1, 3.5.1.38, 3.5.5.4
   L-Asparagine + H2O => L-Aspartate + Ammonium  (mitochondrion)
   Genes: ASRGL1

4. aspartate transaminase, EC 2.6.1.1
   2-Oxoglutarate + L-Aspartate <=> L-Glutamate + Oxaloacetate  (mitochondrion)
   Genes: GOT2

5. asparagine synthase (glutamine-hydrolysing), EC 6.3.5.4
   L-Aspartate + ATP + L-Glutamine + H2O => AMP + L-Asparagine + L-Glutamate + H+ + Diphosphate  (cytosol)
   Genes: ASNS or ASNS or ASNS